Pyrimidine synthesis in Escherichia coli KTE24
Subsystem of AGORA2 Escherichia coli KTE24, a genome-scale metabolic model of Escherichia coli KTE24, version 2.01. It holds 23 reactions and 22 genes.

1. Carbamoyl-Phosphate Synthase (Glutamine-Hydrolysing) (CBPS), EC 6.3.5.5
   2 ATP + L-glutamine + H2O + Bicarbonate → 2 ADP + Carbamoyl phosphate + L-glutamate + 2 H+ + phosphate  (cytosol)
   Genes: 1169343.3.321_4.peg or 1169343.3.322_1.peg

2. aspartate carbamoyltransferase (ASPCT), EC 2.1.3.2
   L-aspartate + Carbamoyl phosphate → N-Carbamoyl-L-aspartate + H+ + phosphate  (cytosol)
   Genes: 1169343.3.84_5.peg

3. Dihydroorotase (DHORTS), EC 3.5.2.3
   (S)-dihydroorotate + H2O ⇌ N-Carbamoyl-L-aspartate + H+  (cytosol)
   Genes: 1169343.3.2614_6.peg

4. CTP Synthase (Glutamine) (CTPS2), EC 6.3.4.2
   ATP + L-glutamine + H2O + UTP → ADP + CTP + L-glutamate + 2 H+ + phosphate  (cytosol)
   Genes: 1169343.3.3511_19.peg

5. dihydoorotic acid dehydrogenase (quinone8) (DHORD2), EC 1.3.5.2
   (S)-dihydroorotate + Ubiquinone-8 → Orotate + Ubiquinol-8  (cytosol)
   Genes: 1169343.3.2775_7.peg

6. Orotidine-5-phosphate pyrophosphate phosphoribosyltransferase (OROTPT), EC 2.4.2.10
   Orotate + 5-Phospho-alpha-D-ribose 1-diphosphate → Orotidine 5-phosphate + Diphosphate  (cytosol)
   Genes: 1169343.3.4521_13.peg

7. Orotidine-5-Phosphate Decarboxylase (OMPDC), EC 4.1.1.23
   H+ + Orotidine 5-phosphate → CO2 + UMP  (cytosol)
   Genes: 1169343.3.813_14.peg

8. dihydroorotic acid (menaquinone-8) (DHORD5), EC 1.3.5.2
   (S)-dihydroorotate + Menaquinone 8 → Menaquinol 8 + Orotate  (cytosol)
   Genes: 1169343.3.2775_7.peg

9. Uridine Kinase (ATP:Uridine) (URIK1), EC 2.7.1.213, 2.7.1.48
   ATP + Uridine → ADP + H+ + UMP  (cytosol)
   Genes: WEG_RS14565 or WP_001295424.1 or (WEG_RS05960 or WP_000808356.1)

10. cytidine kinase (dCTP:Cytidine) (URIK10), EC 2.7.1.48
   Cytidine + dCTP → CMP + dCDP + H+  (cytosol)
   Genes: WEG_RS14565 or (WP_000808356.1 or WEG_RS05960)

11. cytidine kinase (dUTP:Cytidine) (URIK11), EC 2.7.1.48
   Cytidine + dUTP → CMP + dUDP + H+  (cytosol)
   Genes: WEG_RS14565 or (WEG_RS05960 or WP_000808356.1)

12. cytidine kinase (dATP:Cytidine) (URIK12), EC 2.7.1.48
   Cytidine + dATP → CMP + dADP + H+  (cytosol)
   Genes: WEG_RS14565 or (WEG_RS05960 or WP_000808356.1)

13. cytidine kinase (dGTP:Cytidine) (URIK13), EC 2.7.1.48
   Cytidine + dGTP → CMP + dGDP + H+  (cytosol)
   Genes: WEG_RS14565 or (WP_000808356.1 or WEG_RS05960)

14. cytidine kinase (dTTP:Cytidine) (URIK14), EC 2.7.1.48
   Cytidine + dTTP → CMP + dTDP + H+  (cytosol)
   Genes: WEG_RS14565 or (WP_000808356.1 or WEG_RS05960)

15. uridine kinase (GTP:Uridine) (URIK2), EC 2.7.1.48
   GTP + Uridine → GDP + H+ + UMP  (cytosol)
   Genes: WEG_RS14565 or WP_001295424.1 or (WP_000808356.1 or WEG_RS05960)

16. uridine kinase (ITP:Uridine) (URIK3), EC 2.7.1.48
   ITP(3-) + Uridine → H+ + IDP(3-) + UMP  (cytosol)
   Genes: WEG_RS14565 or WP_001295424.1 or (WP_000808356.1 or WEG_RS05960)

17. uridine kinase (UTP:Uridine) (URIK4), EC 2.7.1.48
   Uridine + UTP → H+ + UDP + UMP  (cytosol)
   Genes: WEG_RS14565 or (WEG_RS05960 or WP_000808356.1)

18. uridine kinase (dCTP:Uridine) (URIK5), EC 2.7.1.48
   dCTP + Uridine → dCDP + H+ + UMP  (cytosol)
   Genes: WEG_RS14565 or (WEG_RS05960 or WP_000808356.1)

19. uridine kinase (dUTP:Uridine) (URIK6), EC 2.7.1.48
   dUTP + Uridine → dUDP + H+ + UMP  (cytosol)
   Genes: WEG_RS14565 or (WEG_RS05960 or WP_000808356.1)

20. uridine kinase (dATP:Uridine) (URIK7), EC 2.7.1.48
   dATP + Uridine → dADP + H+ + UMP  (cytosol)
   Genes: WEG_RS14565 or (WEG_RS05960 or WP_000808356.1)

21. uridine kinase (dGTP:Uridine) (URIK8), EC 2.7.1.48
   dGTP + Uridine → dGDP + H+ + UMP  (cytosol)
   Genes: WEG_RS14565 or (WEG_RS05960 or WP_000808356.1)

22. uridine kinase (dTTP:Uridine) (URIK9), EC 2.7.1.48
   dTTP + Uridine → dTDP + H+ + UMP  (cytosol)
   Genes: WEG_RS14565 or (WP_000808356.1 or WEG_RS05960)

23. yUMP synthetase (YUMPS), EC 4.2.1.70
   alpha-D-Ribose 5-phosphate + uracil ⇌ H2O + Pseudouridine 5-phosphate  (cytosol)
   Genes: (WEG_RS03780 and WEG_RS08215) or (WEG_RS18685 and WEG_RS19890 and (WEG_RS06935 or WP_000079112.1) and WEG_RS23270 and (WEG_RS10380 or WP_000846343.1) and WEG_RS08895)